One subsystem of Clostridium hathewayi DSM 13479 (cgj-tang/MAMBO_MCMC_run), a genome-scale metabolic model of Hungatella hathewayi DSM 13479: 3 reactions and 3 genes.
The model file names no subsystems; reactions are grouped by the subsystem or pathway that their identifiers have in BiGG, VMH, KEGG or MetaCyc, so a group may be only a fragment of its pathway.

reaction | equation | compartment | EC | gene rule | PMID
glutamine synthetase (uaaAgld) | ATP + Ammonium + Undecaprenyl-diphospho-N-acetylmuramoyl-(N-acetylglucosamine)-L-alanyl-D-glutamyl-L-lysyl-D-alanyl-D-alanine -> ADP + H+ + phosphate + Undecaprenyl-diphospho-N-acetylmuramoyl-(N-acetylglucosamine)-L-alanyl-D-glutaminyl-L-lysyl-D-alanyl-D-alanine | cytosol | 6.3.1.2 | g.26553.CDS.2542 | -
glutamine synthetase (uaaGgla) | ATP + Ammonium + Undecaprenyl-diphospho-N-acetylmuramoyl-(N-acetylglucosamine)-L-alanyl-gamma-D-glutamyl-L-lysyl-D-alanyl-D-alanine -> ADP + H+ + phosphate + Undecaprenyl-diphospho-N-acetylmuramoyl-(N-acetylglucosamine)-L-alanyl-D-isoglutaminyl-L-lysyl-D-alanyl-D-alanine | cytosol | 6.3.1.2 | g.26553.CDS.2542 | -
phospho-N-acetylmuramoyl-pentapeptide-transferase (gamma-glutamate) | UDP-N-acetylmuramoyl-L-alanyl-gamma-D-glutamyl-L-lysyl-D-alanyl-D-alanine + Undecaprenyl phosphate -> Undecaprenyl-diphospho-N-acetylmuramoyl-L-alanyl-gamma-D-glutamyl-L-lysyl-D-alanyl-D-alanine + UMP | cytosol | 2.7.8.13 | g.26553.CDS.4618 or g.26553.CDS.4629 | -

Subsystem: Peptidoglycan Metabolism